lane122s000600_bin.1.s (franciscozorrilla/soil_auxo): Reactions with no subsystem
Organism: an organism or community that the file does not name
7 reactions and 6 genes.

- Decanoyl-CoA (n-C10:0CoA) + NAD+ => Trans-Dec-2-enoyl-CoA + H+ + NADH in the cytosol. Acyl-CoA dehydrogenase (decanoyl-CoA) (EC 1.3.99.3), encoded by NODE_3_length_419379_cov_5_791608_128. MetaNetX MNXR95311.
- Dodecanoyl-CoA (n-C12:0CoA) + NAD+ => Trans-Dodec-2-enoyl-CoA + H+ + NADH in the cytosol. Acyl-CoA dehydrogenase (dodecanoyl-CoA), encoded by NODE_3_length_419379_cov_5_791608_128. Rhea 45408, 45409; MetaNetX MNXR95313.
- Cyanate + 2 H+ + Bicarbonate => 2 CO2 + Ammonia in the cytosol. Cyanate aminohydrolase, no gene assigned.
- Flavodoxin (oxidized) - obsolete + H+ + NADPH => Flavodoxin (reduced) - obsolete + NADP+ in the cytosol. Flavodoxin reductase (NADPH) (EC 1.19.1.1), encoded by (NODE_1_length_662519_cov_5_597737_418 and NODE_2_length_619925_cov_5_787553_123) or (NODE_2_length_619925_cov_5_787553_123 and NODE_2_length_619925_cov_5_787553_329). KEGG R11485; MetaNetX MNXR99598.
- Glutaredoxin (oxidized) + 2 Reduced glutathione => Glutaredoxin (reduced) + Oxidized glutathione in the cytosol. Glutaredoxin reductase (EC 1.8.4.2), encoded by NODE_2_length_619925_cov_5_787553_36 or NODE_3_length_419379_cov_5_791608_151. MetaNetX MNXR100431.
- ATP + CoA + Phenylacetic acid => AMP + Phenylacetyl-CoA + Diphosphate in the cytosol. Phenylacetate---CoA ligase, no gene assigned.
- 0.000223 10-Formyltetrahydrofolate + 0.513689 L-Alanine + 0.000223 S-Adenosyl-L-methionine + 0.295792 L-Arginine + 0.241055 L-Asparagine + 0.241055 L-Aspartate + 54.1248 ATP + 0.005205 Calcium + 0.005205 Chloride + 0.000576 CoA + 0.0001 Co2+ + 0.133508 CTP + 0.000709 Copper + 0.09158 L-Cysteine + 0.026166 DATP + 0.027017 DCTP + 0.027017 DGTP + 0.026166 DTTP + 0.000223 FAD + 0.006715 Fe2+ + 0.007808 Iron (Fe3+) + 0.26316 L-Glutamine + 0.26316 L-Glutamate + 0.612638 Glycine + 0.215096 GTP + 48.6015 H2O + 0.094738 L-Histidine + 0.290529 L-Isoleucine + 0.195193 Potassium + 0.450531 L-Leucine + 0.343161 L-Lysine + 0.153686 L-Methionine + 0.008675 Magnesium + 0.000223 5,10-Methylenetetrahydrofolate + 0.000691 Manganese + 0.0001 Menaquinol 8 + 0.001831 NAD+ + 0.000447 NADP+ + 0.185265 L-Phenylalanine + 0.221055 L-Proline + 0.000223 Pyridoxal 5'-phosphate + 0.000223 Riboflavin C17H20N4O6 + 0.215792 L-Serine + 0.004338 Sulfate + 0.000223 5,6,7,8-Tetrahydrofolate + 0.000223 Thiamine diphosphate + 0.253687 L-Threonine + 0.056843 L-Tryptophan + 0.137896 L-Tyrosine + 0.1 Undecaprenyl-diphospho-N-acetylmuramoyl-(N-acetylglucosamine)-L-ala-D-glu-meso-2,6-diaminopimeloyl-D-ala-D-ala + 0.144104 UTP + 0.423162 L-Valine + 0.000341 Zinc => 53.95 ADP + 53.95 H+ + 53.9457 Phosphate + 0.773903 Diphosphate in the cytosol. Biomass reaction, no gene assigned.

Genes: NODE_3_length_419379_cov_5_791608_128, NODE_1_length_662519_cov_5_597737_418, NODE_2_length_619925_cov_5_787553_123, NODE_2_length_619925_cov_5_787553_329, NODE_2_length_619925_cov_5_787553_36, NODE_3_length_419379_cov_5_791608_151